Biosynthesis of type II polyketide products in Geobacter metallireducens (strain GS-15 / ATCC 53774 / DSM 7210)
Subsystem of Path2Models BMID000000140926, a genome-scale metabolic model of Geobacter metallireducens (strain GS-15 / ATCC 53774 / DSM 7210). It holds 1 reaction and 2 genes.
The model assigns no subsystems; reactions are grouped by the KEGG pathway of their KEGG reaction, so a group may be only a fragment of its pathway. Arrows are two-way because the pipeline did not curate directions.

reaction | equation | compartment | EC | gene rule | PMID
FMNH2:NAD+ oxidoreductase | 2 H(+) + NADH(2-) + flavin mononucleotide <-> FMNH2 + NAD(+) | intracellular | 1.5.1.-, 1.5.1.29, 1.5.1.39, 1.5.1.41, 1.5.1.42 | MetaCyc_GHNY_2231_MONOMER or MetaCyc_GHNY_2615_MONOMER | -

Genes: MetaCyc_GHNY_2231_MONOMER, MetaCyc_GHNY_2615_MONOMER